# Arginine and proline metabolism - Methanococcus maripaludis C5
KEGG pathway mmq00330
Organism: Methanococcus maripaludis C5 (Prokaryotes > Archaea > Methanobacteriota > Methanococcus)
The steps and any description are KEGG's general ones. This genome's genes are matched to them by orthology.
Class: Metabolism > Amino acid metabolism

Polyamine biosynthesis, arginine => agmatine => putrescine => spermidine (module M00133, complete in this genome):
1. L-Arginine => Agmatine. L-Arginine <=> Agmatine + CO2 (R00566, EC 4.1.1.19). Catalysed by arginine decarboxylase: MmarC5_1827.
2. Agmatine => Putrescine. Agmatine + H2O <=> Putrescine + Urea (R01157, EC 3.5.3.11). Catalysed by agmatinase: MmarC5_1824.
3. New starting compound: S-Adenosyl-L-methionine => S-Adenosylmethioninamine. S-Adenosyl-L-methionine + H+ <=> S-Adenosylmethioninamine + CO2 (R00178, EC 4.1.1.50). Catalysed by S-adenosylmethionine decarboxylase: MmarC5_1826.
4. S-Adenosylmethioninamine + Putrescine => Spermidine. S-Adenosylmethioninamine + Putrescine <=> 5'-Methylthioadenosine + Spermidine (R01920, EC 2.5.1.16). Catalysed by spermidine synthase: MmarC5_1825.

Further reactions:
Creatinine => N-Methylhydantoin. Creatinine + H2O <=> N-Methylhydantoin + Ammonia (R02922, EC 3.5.4.21). Catalysed by cytosine/creatinine deaminase: MmarC5_0677.
L-erythro-4-Hydroxyglutamate => (4R)-4-Hydroxy-2-oxoglutarate. L-erythro-4-Hydroxyglutamate + 2-Oxoglutarate <=> (4R)-4-Hydroxy-2-oxoglutarate + L-Glutamate (R05052, EC 2.6.1.1). Catalysed by aspartate aminotransferase: MmarC5_0517.

Other genes on the map:
MmarC5_0372: LOR/SDH bifunctional enzyme conserved domain protein [K28013; EC 4.3.1.12]

Modules complete in this genome:
Polyamine biosynthesis, arginine => agmatine => putrescine => spermidine (M00133)
